Integrated stress response (ISR) signaling pathway - Methanosarcina mazei Tuc01
KEGG pathway mmaz04156
Organism: Methanosarcina mazei Tuc01 (Prokaryotes > Archaea > Methanobacteriota > Methanosarcina)
Genes are placed on KEGG's reference pathway by orthology. The organism may not use every step.
Only part of this genome's gene assignments is listed here.
Class: Cellular Processes > Cell growth and death

Genes
MmTuc01_1432: Chaperone protein [K04043]
MmTuc01_2557: Chaperone protein DnaK [K04043]
MmTuc01_0080: Thermosome subunit [K04077; EC 5.6.1.7]
MmTuc01_1136: Heat shock protein 60 family chaperone GroEL \/ Thermosome subunit [K04077; EC 5.6.1.7]
MmTuc01_1431: Heat shock protein 60 family chaperone GroEL \/ Thermosome subunit [K04077; EC 5.6.1.7]
MmTuc01_2477: Chaperone protein [K04079]
